CC (cumbof/muODE): PWY-8187
Organism: an organism or community that the file does not name
8 reactions and 2 genes.

reaction | equation | compartment | EC | gene rule | PMID
L-Arginine iminohydrolase | H2O + L-Arginine => NH3 + Citrulline | cytosol | 3.5.3.6 | - | -
Carbamoyl-phosphate:L-ornithine carbamoyltransferase | Carbamoylphosphate + Ornithine => Phosphate + H+ + Citrulline | cytosol | 2.1.3.3 | CP102277_1_389 | -
trans-4-Hydroxy-L-proline:NAD+ 5-oxidoreductase | NAD + trans-4-Hydroxy-L-proline => 2 H+ + NADH + 3-Hydroxy-L-1-pyrroline-5-carboxylate | cytosol | 1.5.1.2 | CP102277_1_2298 | -
trans-4-Hydroxy-L-proline:NADP+ 5-oxidoreductase | NADP + trans-4-Hydroxy-L-proline => 2 H+ + NADPH + 3-Hydroxy-L-1-pyrroline-5-carboxylate | cytosol | 1.5.1.2 | CP102277_1_2298 | -
L-glutamate 5-semialdehyde dehydratase (spontaneous) | L-Glutamate5-semialdehyde => H2O + H+ + 1-Pyrroline-5-carboxylate | cytosol | - | - | -
L-Proline:NAD+ 5-oxidoreductase | 2 H+ + NADH + 1-Pyrroline-5-carboxylate => NAD + L-Proline | cytosol | 1.5.1.2 | CP102277_1_2298 | -
proline oxidase | L-Proline + Ubiquinone-8 => H+ + 1-Pyrroline-5-carboxylate + Ubiquinol-8 | cytosol | 1.5.1.2 | CP102277_1_2298 | -
L-Proline:NADP+ 5-oxidoreductase | 2 H+ + NADPH + 1-Pyrroline-5-carboxylate => NADP + L-Proline | cytosol | 1.5.1.2 | CP102277_1_2298 | -